Purine catabolism in Staphylococcus aureus subsp aureus 3989
Subsystem of AGORA2 Staphylococcus aureus subsp aureus 3989, a genome-scale metabolic model of Staphylococcus aureus subsp aureus 3989, version 2.01. It holds 10 reactions and 9 genes.

reaction | equation | compartment | EC | gene rule | PMID
5AIZCDC: 5aizc decarboxylase | 5-amino-1-(5-phospho-D-ribosyl)imidazole-4-carboxylate + proton → 5-amino-1-(5-phospho-D-ribosyl)imidazole + Carbon dioxide | cytosol | 4.1.1.21 | (B706_RS0104160 and B706_RS0104165) or B706_RS0104165 or B706_RS0104160 | -
ADNUC: adenosine hydrolase | Adenosine + Water → Adenine + D-ribose | cytosol | 3.2.2.8 | B706_RS0105220 | -
PUNP2: Purine-Nucleoside Phosphorylase (Deoxyadenosine) | 2-deoxyadenosine + hydrogenphosphate ⇌ 2-Deoxy-D-ribose 1-phosphate + Adenine | cytosol | 2.4.2.1 | B706_RS0111845 or B706_RS0106825 | -
PUNP4: Purine-Nucleoside Phosphorylase (Deoxyguanosine) | Deoxyguanosine + hydrogenphosphate ⇌ 2-Deoxy-D-ribose 1-phosphate + Guanine | cytosol | 2.4.2.1, 2.4.2.4 | B706_RS0111845 or B706_RS0106825 | -
PUNP6: Purine-Nucleoside Phosphorylase (Deoxyinosine) | Deoxyinosine + hydrogenphosphate ⇌ 2-Deoxy-D-ribose 1-phosphate + Hypoxanthine | cytosol | 2.4.2.1, 2.4.2.4 | B706_RS0106825 or B706_RS0111845 | -
PUNP5: Purine-Nucleoside Phosphorylase (Inosine) | Inosine + hydrogenphosphate ⇌ Hypoxanthine + alpha-D-Ribose 1-phosphate | cytosol | 2.4.2.1, 2.4.2.15 | B706_RS0106825 or B706_RS0111845 | -
PUNP3: Purine-Nucleoside Phosphorylase (Guanosine) | Guanosine + hydrogenphosphate ⇌ Guanine + alpha-D-Ribose 1-phosphate | cytosol | 2.4.2.1, 2.4.2.15 | B706_RS0111845 or B706_RS0106825 | -
NTD11: 5-Nucleotidase (IMP) | Water + IMP → Inosine + hydrogenphosphate | cytosol | 3.1.3.5, 3.1.3.99 | B706_RS0112010 | -
XPPT: xanthine phosphoribosyltransferase | 5-Phospho-alpha-D-ribose 1-diphosphate + Xanthine → Diphosphate + Xanthosine 5-phosphate | cytosol | 2.4.2.22, 2.4.2.8 | 1221453.3.1098.peg | -
XPPTr: Xanthine phosphoribosyltransferase, reversible | Diphosphate + Xanthosine 5-phosphate ⇌ 5-Phospho-alpha-D-ribose 1-diphosphate + Xanthine | cytosol | 2.4.2.22, 2.4.2.8 | B706_RS0107225 or B706_RS0105985 | -

Genes: B706_RS0104160, B706_RS0104165, B706_RS0105220, B706_RS0112010, B706_RS0111845, B706_RS0106825, 1221453.3.1098.peg, B706_RS0107225, B706_RS0105985